Pathway: Ribosome biogenesis in eukaryotes - Saccharolobus solfataricus 98/2
KEGG pathway sol03008
Organism: Saccharolobus solfataricus 98/2 (Prokaryotes > Archaea > Thermoproteota > Saccharolobus)
Projected from a reference pathway through KEGG orthologs, so not all of it need apply to this organism.
Class: Genetic Information Processing > Translation

## Genes
Ssol_1789: Brix domain protein [K14561]
Ssol_1915: Pre-mRNA processing ribonucleoprotein, binding domain protein [K14564]
Ssol_2024: RNA-binding protein Nop10p [K11130]
Ssol_0045: Suppressor Mra1 family protein [K14568; EC 2.1.1.260]
Ssol_1770: ribonuclease P, Rpp29 [K03538; EC 3.1.26.5]
Ssol_1796: Ribonuclease P-related protein [K03537; EC 3.1.26.5]
Ssol_1797: RNase P subunit p30 [K03539; EC 3.1.26.5]
Ssol_1688: small GTP-binding protein [K06943]
Ssol_0192: NMD3 family protein [K07562]
Ssol_1323: translation initiation factor eIF-6 [K03264]
Ssol_1794: Ribosome maturation protein SBDS-like protein [K14574]
Ssol_1439: Adenylate kinase [K18532; EC 2.7.4.3]
Ssol_0186: RIO-like kinase [K07178; EC 2.7.11.1]
Ssol_1178: RIO-like kinase [K07179; EC 2.7.11.1]
